1263095.0 (lanl/friendlyNets): Starch and sucrose metabolism
Organism: Paraprevotella clara CAG:116
10 reactions and 14 genes.
The model file names no subsystems; reactions are grouped by the subsystem or pathway that their identifiers have in BiGG, VMH, KEGG or MetaCyc, so a group may be only a fragment of its pathway.

reaction | equation | compartment | EC | gene rule | PMID
rxn02004_c0: Trehalose-6-phosphate phosphohydrolase | Trehalose 6-phosphate + H2O → TRHL + Phosphate | cytosol | 3.1.3.12 | CCZ02766.1 | -
rxn00007_c0: alpha,alpha-Trehalose glucohydrolase | H2O + TRHL ⇌ 2 D-Glucose | cytosol | 3.2.1.28 | CCZ02286.1 | -
rxn08127_c0: Amylomaltase (maltotetraose) | Maltose + Maltotetraose ⇌ D-Glucose + Maltopentaose | cytosol | 2.4.1.25, 2.4.1.8, 3.2.1.20 | CCZ00915.1 | -
rxn01132_c0: Maltose:phosphate 1-beta-D-glucosyltransferase | Phosphate + Maltose ⇌ beta-D-Glucose 1-phosphate + D-Glucose | cytosol | 2.4.1.8 | CCZ02797.1 | -
rxn08128_c0: Amylomaltase (maltopentaose) | Maltose + Maltopentaose ⇌ Maltohexaose + D-Glucose | cytosol | 2.4.1.25, 2.4.1.8, 3.2.1.20 | CCZ00915.1 | -
rxn08126_c0: Amylomaltase (maltotriose) | Amylotriose + Maltose ⇌ D-Glucose + Maltotetraose | cytosol | 2.4.1.25, 2.4.1.8, 3.2.1.20 | CCZ00915.1 | -
rxn05746_c0: Maltodextrin glucosidase (maltotriose) | H2O + Amylotriose ⇌ D-Glucose + Maltose | cytosol | 2.4.1.8, 3.2.1.20 | CCZ01340.1 or CCZ02630.1 or CCZ01341.1 | -
rxn00022_c0: maltose glucohydrolase | Maltose + H2O → 2 D-Glucose | cytosol | 3.2.1.20 | CCZ00752.1 or CCZ03055.1 or CCZ01340.1 or CCZ02630.1 or CCZ01341.1 | -
rxn01967_c0: beta-D-Glucose 1-phosphate 1,6-phosphomutase | beta-D-Glucose 1-phosphate ⇌ beta-D-Glucose 6-phosphate | cytosol | 5.4.2.6 | CCZ01233.1 | -
rxn00222_c0: cellobiose glucohydrolase | CELB + H2O → 2 D-Glucose | cytosol | 3.2.1.21, 3.2.1.74 | CCZ00304.1 or CCZ02647.1 or CCZ03360.1 or CCZ00301.1 | -